blankName (saracardoso/Metabolic_Models): Ascorbate and aldarate metabolism
Organism: Homo sapiens
11 reactions and 8 genes.

1. MAR06393
   hydroxide + monodehydroascorbate -> dehydroascorbic acid + H2O  (cytosol)
   Evidence: PMID 11160563

2. MAR06394, EC 1.8.5.-
   ascorbate + lipoic acid <-> dehydroascorbic acid + dihydrolipoate  (cytosol)
   Evidence: PMID 11160563

3. MAR06396
   dehydroascorbic acid + H+ + NADPH -> ascorbate + NADP+  (cytosol)
   Genes: GLRX2 or GLRX Closed in the default model.

4. MAR08619
   ascorbate + 2 H+ + 2 O2- -> dehydroascorbic acid + 2 H2O2  (cytosol) Closed in the default model.

5. MAR08620
   dehydroascorbic acid + 2 GSH -> ascorbate + GSSG  (cytosol) Closed in the default model.

6. MAR08621
   dehydroascorbic acid + H2O -> 2,3-diketo-L-gulonate  (cytosol) Closed in the default model.

7. MAR08624
   2,3-diketo-L-gulonate + H2O2 -> 2 H+ + oxalate + threonate  (cytosol) Closed in the default model.

8. MAR08345
   D-glucurono-6,3-lactone + H2O -> glucuronate + H+  (endoplasmic reticulum) Closed in the default model.

9. MAR08346
   H2O + L-gulono-1,4-lactone -> H+ + L-gulonate  (endoplasmic reticulum)
   Genes: RGN Closed in the default model.

10. MAR08348
   D-glucurono-6,3-lactone + H+ + NADPH -> L-gulono-1,4-lactone + NADP+  (cytosol) Closed in the default model.

11. MAR08349, EC 1.2.1.3
   D-glucurono-6,3-lactone + 2 H2O + NAD+ -> D-glucarate + 3 H+ + NADH  (cytosol)
   Genes: ALDH3A2 or ALDH2 or ALDH1B1 or ALDH9A1 or ALDH7A1 Closed in the default model.

Genes: GLRX2, GLRX, RGN, ALDH3A2, ALDH2, ALDH1B1, ALDH9A1, ALDH7A1